One subsystem of new_model_v2 (LewisLabUCSD/celegans_reconciliation), a genome-scale metabolic model of an organism or community that the file does not name: 13 reactions and 17 genes.

reaction | equation | compartment | EC | gene rule | PMID
ATP:D-mannose 6-phosphotransferase | ATP + D-Mannose -> ADP + H+ + D-Mannose 6-phosphate | cytosol | - | F14B4.2 or H25P06.1 or Y77E11A.1 | -
D-mannose-6-phosphate aldose-ketose-isomerase | D-Mannose 6-phosphate <-> D-Fructose 6-phosphate | cytosol | - | C05C8.7 or ZK632.4 | -
ATP:D-fructose-6-phosphate 2-phosphotransferase | D-Fructose 6-phosphate + ATP -> ADP + H+ + D-Fructose 2,6-bisphosphate | cytosol | - | K02B2.1 or Y110A7A.6 | -
D-Fructose-2,6-bisphosphate 2-phosphohydrolase | H2O + D-Fructose 2,6-bisphosphate -> D-Fructose 6-phosphate + Phosphate | cytosol | - | Y110A7A.6 or K02B2.1 | -
D-mannose 6-phosphate 1,6-phosphomutase | D-Mannose 1-phosphate <-> D-Mannose 6-phosphate | cytosol | - | F52B11.2 | -
D-sorbitol reductase | H+ + NADPH + D-Glucose <-> NADP+ + D-Sorbitol | cytosol | - | Y39G8B.1 | -
D-sorbitol dehydrogenase | NAD+ + D-Sorbitol <-> H+ + NADH + D-Fructose | cytosol | - | R04B5.5 or R04B5.6 | -
ATP:D-fructose 6-phosphotransferase | ATP + D-Fructose -> D-Fructose 6-phosphate + ADP + H+ | cytosol | - | F14B4.2 or H25P06.1 or Y77E11A.1 | -
GTP:alpha-D-mannose-1-phosphate guanylyltransferase | H+ + GTP + D-Mannose 1-phosphate <-> Diphosphate + GDP-D-mannose | cytosol | - | C42C1.5 or Y47D9A.1 | -
GDP-mannose 4,6-hydro-lyase (GDP-4-dehydro-6-deoxy-D-mannose-forming) | GDP-D-mannose -> H2O + GDP-4-dehydro-6-deoxy-D-mannose | cytosol | - | C53B4.7 or F56H6.5 | -
GDP-L-fucose:NADP+ 4-oxidoreductase (3,5-epimerizing) | H+ + NADPH + GDP-4-dehydro-6-deoxy-D-mannose <-> NADP+ + GDP-L-fucose | cytosol | - | R01H2.5 | -
GDP:alpha-D-glucose 1-phosphate guanylyltransferase | Phosphate + GDP-D-glucose <-> D-Glucose 1-phosphate + H+ + GDP | cytosol | - | C10F3.4 | -
GTP:alpha-D-glucose-1-phosphate guanylyltransferase | D-Glucose 1-phosphate + H+ + GTP <-> Diphosphate + GDP-D-glucose | cytosol | - | C42C1.5 or Y47D9A.1 | -

Genes: C05C8.7, ZK632.4, F14B4.2, H25P06.1, Y77E11A.1, Y110A7A.6, K02B2.1, R04B5.5, R04B5.6, Y39G8B.1, F52B11.2, C42C1.5, Y47D9A.1, C53B4.7, F56H6.5, R01H2.5, C10F3.4

Subsystem: Fructose and mannose metabolism